One subsystem of AGORA2 Bacillus cereus BAG2O 1, a genome-scale metabolic model of Bacillus cereus BAG2O 1, version 2.01: 3 reactions and 4 genes.

- 2-Hydroxymuconate <-> 4-Oxalocrotonate in the cytosol. 4-oxalocrotonate tautomerase (EC 5.3.2.6), encoded by ICO_RS15840 or ICO_RS25880.
- cis-1,2-dihydroxycyclohexa-3,5-diene-1-carboxylate + Nicotinamide adenine dinucleotide -> Catechol + Carbon dioxide + proton + Nicotinamide adenine dinucleotide - reduced in the cytosol. 1,2-dihydrodihydroxybenzoate dehydrogenase (EC 1.3.1.25), encoded by WP_016081719.1.
- 2-Carboxy-2,5-dihydro-5-oxofuran-2-acetate + proton -> 5-Oxo-4,5-dihydrofuran-2-acetate + Carbon dioxide in the cytosol. 4-carboxymuconolactone decarboxylase (EC 4.1.1.44), encoded by WP_016082432.1.

Genes: ICO_RS15840, ICO_RS25880, WP_016081719.1, WP_016082432.1

Subsystem: Benzoate degradation